469616.30 (emmamglass/Bacterial_Pathogens_GENRE_Database): Valine, leucine and isoleucine degradation
Organism: Fusobacterium mortiferum ATCC 9817
13 reactions and 7 genes.
The model file names no subsystems; reactions are grouped by the subsystem or pathway that their identifiers have in BiGG, VMH, KEGG or MetaCyc, so a group may be only a fragment of its pathway.
Gene identifiers with a prefix, such as hcv:FTV88_3236, appear to be sequence matches in KEGG and can belong to other species.

- L-methylmalonyl-CoA ⇌ Succinyl-CoA in the cytosol. (R)-Methylmalonyl-Coa Coa-Carbonylmutase (EC 5.4.99.2), encoded by hcv:FTV88_3236.
- 2-Methylbutyryl-CoA + A ⇌ Tiglyl-CoA + AH2 in the cytosol. 2-Methylbutanoyl-Coa:(Acceptor) Oxidoreductase (EC 1.3.8.1, 1.3.99.12, 1.3.99.3), encoded by psyt:DSAG12_01122 or csh:Closa_3930 or fmo:C4N19_06745 or fnu:FN1424.
- Isobutyryl-CoA + A ⇌ Methacrylyl-CoA + AH2 in the cytosol. 2-methylpropanoyl-CoA:(acceptor) 2,3-oxidoreductase (EC 1.3.8.1, 1.3.99.-, 1.3.99.12), encoded by psyt:DSAG12_01122 or csh:Closa_3930 or fmo:C4N19_06745 or fnu:FN1424.
- Isovaleryl-CoA + FAD ⇌ Dimethylacryloyl-CoA + FADH2 in the cytosol. Isovaleryl-Coa Dehydrogenase (EC 1.3.8.4, 1.3.99.10, 1.3.99.3), encoded by psyt:DSAG12_01122.
- 2-Oxoglutarate + L-Valine ⇌ L-Glutamate + 3-Methyl-2-oxobutanoate in the cytosol. Valine Transaminase (EC 2.6.1.42, 2.6.1.6), encoded by fmo:C4N19_11160.
- 2-Oxoglutarate + L-Isoleucine ⇌ L-Glutamate + 3MOP in the cytosol. Isoleucine Transaminase (EC 2.6.1.42), encoded by fmo:C4N19_11160.
- 2-Oxoglutarate + L-Leucine ⇌ 4MOP + L-Glutamate in the cytosol. BRANCHED-CHAINAMINOTRANSFERLEU-RXN (EC 2.6.1.42, 2.6.1.6, 2.6.1.67), encoded by fmo:C4N19_11160.
- TPP + H+ + 4MOP ⇌ 3-Methyl-1-hydroxybutyl-TPP + CO2 in the cytosol. 3-methyl-2-oxobutanoate dehydrogenase, 4-Methyl-2-oxopentanoate transforming (EC 1.2.4.4), encoded by sta:STHERM_c19760.
- Lipoamide + 3-Methyl-1-hydroxybutyl-TPP ⇌ S-(3-Methylbutanoyl)-dihydrolipoamide-E + TPP + H+ in the cytosol. rxn07433 (EC 1.2.4.4), encoded by sta:STHERM_c19760.
- Lipoamide + 2-Methyl-1-hydroxybutyl-TPP ⇌ S-(2-Methylbutanoyl)-dihydrolipoamide-E + TPP + H+ in the cytosol. rxn07435 (EC 1.2.4.4), encoded by sta:STHERM_c19760.
- TPP + H+ + 3MOP ⇌ CO2 + 2-Methyl-1-hydroxybutyl-TPP in the cytosol. 3-methyl-2-oxobutanoate dehydrogenase, 3-Methyl-2-oxopentanoate transforming (EC 1.2.4.4), encoded by sta:STHERM_c19760.
- 2-Methyl-1-hydroxypropyl-TPP + Lipoamide ⇌ TPP + S-(2-Methylpropionyl)-dihydrolipoamide in the cytosol. 3-methyl-2-oxobutanoate dehydrogenase, 2-Methyl-1-hydroxypropyl-ThPP transforming (EC 1.2.4.4), encoded by sta:STHERM_c19760.
- TPP + H+ + 3-Methyl-2-oxobutanoate ⇌ CO2 + 2-Methyl-1-hydroxypropyl-TPP in the cytosol. 3-methyl-2-oxobutanoate dehydrogenase (EC 1.2.4.4), encoded by sta:STHERM_c19760.

Genes: hcv:FTV88_3236, psyt:DSAG12_01122, csh:Closa_3930, fmo:C4N19_06745, fnu:FN1424, fmo:C4N19_11160, sta:STHERM_c19760